# Cardiolipin Biosynthesis CL(14:0/22:5(4Z,7Z,10Z,13Z,16Z)/22:6(4Z,7Z,10Z,13Z,16Z,19Z)/18:2(9Z,12Z)) (SMP0299154)

Organism: Mus musculus
Category: Metabolite Pathway / Metabolic

## Description
Cardiolipin (CL) is an important component of the inner mitochondrial membrane where it constitutes about 20% of the total lipid composition. It is essential for the optimal function of numerous enzymes that are involved in mitochondrial energy metabolism (Wikipedia). Cardiolipin biosynthesis occurs mainly in the mitochondria, but there also exists an alternative synthesis route for CDP-diacylglycerol that takes place in the endoplasmic reticulum. This second route may supplement this pathway. All membrane-localized enzymes are coloured dark green in the image. First, dihydroxyacetone phosphate (or glycerone phosphate) from glycolysis is used by the cytosolic enzyme glycerol-3-phosphate dehydrogenase [NAD(+)] to synthesize sn-glycerol 3-phosphate. Second, the mitochondrial outer membrane enzyme glycerol-3-phosphate acyltransferase esterifies an acyl-group to the sn-1 position of sn-glycerol 3-phosphate to form 1-acyl-sn-glycerol 3-phosphate (lysophosphatidic acid or LPA). Third, the enzyme 1-acyl-sn-glycerol-3-phosphate acyltransferase converts LPA into phosphatidic acid (PA or 1,2-diacyl-sn-glycerol 3-phosphate) by esterifying an acyl-group to the sn-2 position of the glycerol backbone. PA is then transferred to the inner mitochondrial membrane to continue cardiolipin synthesis. Fourth, magnesium-dependent phosphatidate cytidylyltransferase catalyzes the conversion of PA into CDP-diacylglycerol. Fifth, CDP-diacylglycerol--glycerol-3-phosphate 3-phosphatidyltransferase synthesizes phosphatidylglycerophosphate (PGP). Sixth, phosphatidylglycerophosphatase and protein-tyrosine phosphatase dephosphorylates PGP to form phosphatidylglycerol (PG). Last, cardiolipin synthase catalyzes the synthesis of cardiolipin by transferring a phosphatidyl group from a second CDP-diacylglycerol to PG. It requires a divalent metal cation cofactor.

## References
PMID 3027100, PMID 3755721, PMID 3015943, PMID 1721057, PMID 16682971, PMID 16141072